Glycerolipid metabolism in Pseudomonas putida ND6
Subsystem of Path2Models BMID000000142059, a genome-scale metabolic model of Pseudomonas putida ND6. It holds 8 reactions and 11 genes.
The model assigns no subsystems; reactions are grouped by the KEGG pathway of their KEGG reaction, so a group may be only a fragment of its pathway. Arrows are two-way because the pipeline did not curate directions.

reaction | equation | compartment | EC | gene rule | PMID
MNXR2756_i: ATP:(R)-glycerate 3-phosphotransferase | H(+) + 3-phospho-D-glycerate + ADP <-> D-glycerate + ATP | intracellular | 2.7.1.31 | YSA_10672 | -
MNXR2740_i: D-Glyceraldehyde:NAD+ oxidoreductase | H2O + D-glyceraldehyde + NAD(+) <-> 2 H(+) + NADH(2-) + D-glycerate | intracellular | 1.2.1.3 | YSA_04641 or YSA_09693 | -
MNXR7806_i: acyl-CoA:1-acyl-sn-glycerol-3-phosphate 2-O-acyltransferase | a 1,2-diacylglycerol-3-phosphate + CoA <-> 1-acyl-sn-glycerol 3-phosphate + acyl-CoA | intracellular | 2.3.1.51 | YSA_02061 or YSA_05084 or YSA_06944 | -
MNXR6027_i: acyl-CoA:sn-glycerol-3-phosphate 1-O-acyltransferase | CoA + 1-acyl-sn-glycerol 3-phosphate <-> acyl-CoA + sn-glycerol 3-phosphate(2-) | intracellular | 2.3.1.15 | YSA_01911 or YSA_02612 or YSA_05794 | -
MNXR2771_i: ATP:glycerol 3-phosphotransferase | H(+) + sn-glycerol 3-phosphate(2-) + ADP <-> ATP + alditol | intracellular | 2.7.1.30 | YSA_07227 | -
MNXR2452_i: sn-glycerol-3-phosphate phosphohydrolase | H2O + sn-glycerol 3-phosphate(2-) <-> alditol + phosphate | intracellular | 3.1.3.21 | YSA_07227 | -
MNXR1417_i: ATP:1,2-diacylglycerol 3-phosphotransferase | H(+) + a 1,2-diacylglycerol-3-phosphate + ADP <-> ATP + 1,2-diacyl-sn-glycerol | intracellular | 2.7.1.107 | YSA_02500 | -
MNXR4097_i: 1,2-diacyl-sn-glycerol 3-phosphate phosphohydrolase | 1,2-diacyl-sn-glycerol + phosphate <-> a 1,2-diacylglycerol-3-phosphate + H2O | intracellular | 3.1.3.4, 3.1.3.81 | YSA_02500 | -

Genes: YSA_10672, YSA_02061, YSA_05084, YSA_06944, YSA_01911, YSA_02612, YSA_05794, YSA_07227, YSA_04641, YSA_09693, YSA_02500